Path2Models BMID000000140546: beta-Alanine metabolism
Organism: Desulfobacca acetoxidans (strain ATCC 700848 / DSM 11109 / ASRB2)
3 reactions and 6 genes.
The model assigns no subsystems; reactions are grouped by the KEGG pathway of their KEGG reaction, so a group may be only a fragment of its pathway. Arrows are two-way because the pipeline did not curate directions.

1. S-adenosylmethioninamine:spermidine 3-aminopropyltransferase (MNXR4895_i), EC 2.5.1.16, 2.5.1.22
   H(+) + 5'-S-methyl-5'-thioadenosine + spermine(4+) <-> spermidine(3+) + S-adenosylmethioninaminium  (intracellular)
   Genes: Desac_1148 or MetaCyc_GHK9_1167_MONOMER

2. (R)-Pantoate:beta-alanine ligase (AMP-forming) (MNXR4088_i), EC 6.3.2.1
   H(+) + diphosphate(3-) + AMP + (R)-pantothenate <-> beta-alanine zwitterion + ATP + (R)-pantoate  (intracellular)
   Genes: Desac_1398 or MetaCyc_GHK9_1420_MONOMER

3. L-aspartate 1-carboxy-lyase (beta-alanine-forming) (MNXR855_i), EC 4.1.1.11, 4.1.1.15
   H(+) + L-aspartate(1-) <-> CO(2) + beta-alanine zwitterion  (intracellular)
   Genes: Desac_1397 or MetaCyc_GHK9_1419_MONOMER

Genes: Desac_1148, MetaCyc_GHK9_1167_MONOMER, Desac_1398, MetaCyc_GHK9_1420_MONOMER, Desac_1397, MetaCyc_GHK9_1419_MONOMER